Pyruvate metabolism in Staphylococcus aureus subsp aureus NCTC 8325
Subsystem of EMBL GEMs Staphylococcus aureus subsp aureus NCTC 8325, a genome-scale metabolic model of Staphylococcus aureus subsp aureus NCTC 8325. It holds 10 reactions and 11 genes.
The model file names no subsystems; reactions are grouped by the subsystem or pathway that their identifiers have in BiGG, VMH, KEGG or MetaCyc, so a group may be only a fragment of its pathway.

- Acetate + ATP ⇌ Acetyl phosphate + ADP in the cytosol. Acetate kinase (EC 2.7.2.15), encoded by YP_500325.1.
- Acetyl-CoA + Phosphate ⇌ Acetyl phosphate + CoA in the cytosol. Phosphotransacetylase (EC 2.3.1.8), encoded by YP_499142.1.
- Acetate + ATP + CoA → Acetyl-CoA + AMP + Diphosphate in the cytosol. Acetyl-CoA synthetase (EC 6.2.1.1), encoded by YP_500351.1 and YP_501382.1.
- Acetaldehyde + CoA + NAD+ ⇌ Acetyl-CoA + H+ + NADH in the cytosol. Acetaldehyde dehydrogenase (acetylating) (EC 1.2.1.10), encoded by YP_498713.1.
- Acetol + H+ + NADPH → (S)-Propane-1,2-diol + NADP+ in the cytosol. Aldose reductase (acetol), no gene assigned.
- D-Lactate + NAD+ ⇌ H+ + NADH + Pyruvate in the cytosol. D-lactate dehydrogenase (EC 1.1.1.28), encoded by YP_501289.1 or YP_501330.1.
- CoA + Pyruvate → Acetyl-CoA + Formate in the cytosol. Pyruvate formate lyase (EC 2.3.1.54), encoded by YP_498784.1.
- H+ + H2O + 1.5 O2 + Phosphate + Pyruvate → Acetyl phosphate + CO2 + 2 Hydrogen peroxide in the cytosol. Pyruvate Oxidase (2), encoded by YP_501306.1.
- Acetaldehyde + H+ + NADH → Ethanol + NAD+ in the cytosol. Alcohol dehydrogenase  reverse rxn  acetaldehyde   ethanol (EC 1.1.1.71), encoded by YP_501114.1.
- Ethanol + NAD+ ⇌ Acetaldehyde + H+ + NADH in the cytosol. Alcohol dehydrogenase (ethanol) (EC 1.1.1.71), encoded by YP_499171.1 or YP_501114.1.

Genes: YP_498713.1, YP_500325.1, YP_500351.1, YP_501382.1, YP_501114.1, YP_499171.1, YP_501289.1, YP_501330.1, YP_498784.1, YP_501306.1, YP_499142.1